One subsystem of BT_549_Zielinski_2017_core (PhysiCelldFBA/dfba_sbml_models), a genome-scale metabolic model of Homo sapiens: 38 reactions and 52 genes.
The model file names no subsystems; reactions are grouped by the subsystem or pathway that their identifiers have in BiGG, VMH, KEGG or MetaCyc, so a group may be only a fragment of its pathway.

1. L-alanine reversible transport via proton symport
   L-Alanine [extracellular space] + H+ [extracellular space] ⇌ L-Alanine [cytosol] + H+ [cytosol]
   Genes: SLC36A1

2. L-arginine transport in via sodium symport
   L-Arginine [extracellular space] + Sodium [extracellular space] ⇌ L-Arginine [cytosol] + Sodium [cytosol]
   Genes: SLC6A14

3. L-asparagine transport in via sodium symport
   L-Asparagine [extracellular space] + Sodium [extracellular space] ⇌ L-Asparagine [cytosol] + Sodium [cytosol]
   Genes: SLC6A14 or SLC38A4 or SLC38A2 or SLC38A1

4. choline, sodium cotransport
   Choline [extracellular space] + Sodium [extracellular space] ⇌ Choline [cytosol] + Sodium [cytosol]
   Genes: SLC5A7

5. citrate transport via sodium symport
   Citrate [extracellular space] + 2 Sodium [extracellular space] ⇌ Citrate [cytosol] + 2 Sodium [cytosol]
   Genes: SLC13A2

6. CO2 transporter via diffusion
   CO2 [extracellular space] ⇌ CO2 [cytosol]

7. L-glutamine reversible transport via sodium symport
   L-Glutamine [extracellular space] + Sodium [extracellular space] → L-Glutamine [cytosol] + Sodium [cytosol]
   Genes: SLC6A14 or SLC38A4 or SLC38A2 or SLC38A1

8. glycine reversible transport via proton symport
   Glycine [extracellular space] + H+ [extracellular space] ⇌ Glycine [cytosol] + H+ [cytosol]
   Genes: SLC36A1

9. glycine transport via sodium symport
   Glycine [extracellular space] + Sodium [extracellular space] → Glycine [cytosol] + Sodium [cytosol]
   Genes: SLC6A14 or SLC38A4 or SLC38A2 or SLC38A1

10. H2O transport via diffusion
   H2O [extracellular space] ⇌ H2O [cytosol]
   Genes: SLC5A1

11. L-isoleucine transport in via sodium symport
   L-Isoleucine [extracellular space] + Sodium [extracellular space] → L-Isoleucine [cytosol] + Sodium [cytosol]
   Genes: SLC6A14

12. L-lactate reversible transport via proton symport
   H+ [extracellular space] + L-Lactate [extracellular space] ⇌ H+ [cytosol] + L-Lactate [cytosol]
   Genes: SLC16A1 or SLC16A7 or SLC16A8 or SLC16A3

13. L-leucine transport in via sodium symport
   L-Leucine [extracellular space] + Sodium [extracellular space] → L-Leucine [cytosol] + Sodium [cytosol]
   Genes: SLC6A14 or SLC3A2 or SLC38A4 or SLC38A1 or SLC7A1 or SLC7A2 or SLC7A3

14. L-lysine transport in via sodium symport
   L-Lysine [extracellular space] + Sodium [extracellular space] → L-Lysine [cytosol] + Sodium [cytosol]
   Genes: SLC6A14 or SLC22A5

15. sodium transport (uniport)
   Sodium [extracellular space] → Sodium [cytosol]
   Genes: SLC5A3 or SLC5A5 or SLC5A1

16. sodium proton antiporter (H:NA is 1:1)
   Sodium [cytosol] + H+ [extracellular space] ⇌ H+ [cytosol] + Sodium [extracellular space]
   Genes: SLC9A2 or SLC9A3 or SLC9A4 or SLC9A5 or SLC9A1

17. Na+-K+-Cl- cotransport (NH4+)
   2 Chloride [extracellular space] + Sodium [extracellular space] + Ammonium [extracellular space] ⇌ 2 Chloride [cytosol] + Sodium [cytosol] + Ammonium [cytosol]
   Genes: SLC12A1 or SLC12A2

18. K+-Cl- cotransport
   Chloride [extracellular space] + potassium [extracellular space] ⇌ Chloride [cytosol] + potassium [cytosol]
   Genes: SLC12A5 or SLC12A4 or SLC12A6 or SLC12A7

19. Na+-K+-Cl- cotransport
   2 Chloride [extracellular space] + potassium [extracellular space] + Sodium [extracellular space] ⇌ 2 Chloride [cytosol] + potassium [cytosol] + Sodium [cytosol]
   Genes: SLC12A1 or SLC12A2

20. L-aspartate transport via Na, H symport and K antiport
   potassium [cytosol] + L-Aspartate [extracellular space] + H+ [extracellular space] + 3 Sodium [extracellular space] → L-Aspartate [cytosol] + H+ [cytosol] + 3 Sodium [cytosol] + potassium [extracellular space]
   Genes: SLC1A1 or SLC1A2 or SLC1A3 or SLC1A6 or SLC1A7

21. Diffusion of aspartate into blood
   L-Aspartate [cytosol] → L-Aspartate [extracellular space]

22. Na+/K+ exchanging ATPase, EC 3.6.3.9
   ATP [cytosol] + H2O [cytosol] + Sodium [cytosol] + potassium [extracellular space] → ADP [cytosol] + H+ [cytosol] + potassium [cytosol] + Phosphate [cytosol] + Sodium [extracellular space]
   Genes: (ATP1B1 and ATP1A3) or (ATP1A2 and ATP1B4) or (ATP1B3 and ATP1A1) or (ATP1B1 and ATP1A4) or (ATP1B2 and ATP1A3) or (ATP1B2 and ATP1A1) or (ATP1B2 and ATP1A2) or (ATP1B1 and ATP1A1) or (ATP1B4 and ATP1A1) or (ATP1A4 and ATP1B4) or (ATP1B1 and ATP1A2)

23. Glutamate transport via Na, H symport and K antiport
   potassium [cytosol] + L-Glutamate [extracellular space] + H+ [extracellular space] + 3 Sodium [extracellular space] → L-Glutamate [cytosol] + H+ [cytosol] + 3 Sodium [cytosol] + potassium [extracellular space]
   Genes: SLC1A1 or SLC1A2 or SLC1A3 or SLC1A6 or SLC1A7

24. L-glutamate secretion via secretory vesicle (ATP driven), EC 3.6.3.21
   ATP [cytosol] + L-Glutamate [cytosol] + H2O [cytosol] → ADP [cytosol] + H+ [cytosol] + Phosphate [cytosol] + L-Glutamate [extracellular space]
   Genes: SLC17A6 or SLC17A7 or SLC17A8

25. o2 transport (diffusion)
   O2 [extracellular space] ⇌ O2 [cytosol]

26. L-phenylalanine transport in via sodium symport
   Sodium [extracellular space] + L-Phenylalanine [extracellular space] → Sodium [cytosol] + L-Phenylalanine [cytosol]
   Genes: SLC6A14 or SLC38A4 or SLC38A2 or SLC38A1 or SLC7A1 or SLC7A2 or SLC7A3

27. phosphate mitochondrial transport via proton symport
   2 H+ [cytosol] + Phosphate [cytosol] ⇌ 2 H+ [mitochondrion] + Phosphate [mitochondrion]

28. phosphate transport in/out via Na+ symporter
   1.5 Sodium [extracellular space] + Phosphate [extracellular space] ⇌ 1.5 Sodium [cytosol] + Phosphate [cytosol]
   Genes: SLC20A1 or SLC20A2

29. L-proline reversible transport via proton symport
   H+ [extracellular space] + L-Proline [extracellular space] ⇌ H+ [cytosol] + L-Proline [cytosol]
   Genes: SLC36A1

30. Na+/Proline-L symporter
   Sodium [extracellular space] + L-Proline [extracellular space] → Sodium [cytosol] + L-Proline [cytosol]
   Genes: SLC38A4 or SLC38A2 or SLC38A1

31. L-serine via sodium symport
   Sodium [extracellular space] + L-Serine [extracellular space] ⇌ Sodium [cytosol] + L-Serine [cytosol]
   Genes: SLC6A14 or SLC38A4 or SLC38A2 or SLC38A1

32. L-threonine  via sodium symport
   Sodium [extracellular space] + L-Threonine [extracellular space] → Sodium [cytosol] + L-Threonine [cytosol]
   Genes: SLC6A14 or SLC38A2 or SLC38A1

33. L-tryptophan transport in via sodium symport
   Sodium [extracellular space] + L-Tryptophan [extracellular space] → Sodium [cytosol] + L-Tryptophan [cytosol]
   Genes: SLC6A14

34. L-tyrosine transport in via sodium symport
   Sodium [extracellular space] + L-Tyrosine [extracellular space] → Sodium [cytosol] + L-Tyrosine [cytosol]
   Genes: SLC6A14

35. Urea transport via facilitate diffusion
   Urea [extracellular space] ⇌ Urea [cytosol]
   Genes: SLC14A1 or SLC14A2 or SLC5A5 or SLC5A1

36. L-valine transport in via sodium symport
   Sodium [extracellular space] + L-Valine [extracellular space] → Sodium [cytosol] + L-Valine [cytosol]
   Genes: SLC6A14

37. chloride transport via bicarbonate countertransport (2:1)
   Bicarbonate [cytosol] + 2 Chloride [extracellular space] → 2 Chloride [cytosol] + Bicarbonate [extracellular space]
   Genes: SLC26A6 or SLC26A6 or SLC26A6

38. bicarbonate transport (Na/HCO3 cotransport)
   Bicarbonate [extracellular space] + Sodium [extracellular space] ⇌ Bicarbonate [cytosol] + Sodium [cytosol]
   Genes: SLC4A7

Subsystem: Transport, extracellular